Glycine, serine, alanine, and threonine metabolism in Lactobacillus fermentum IFO 3956
Subsystem of AGORA2 Lactobacillus fermentum IFO 3956, a genome-scale metabolic model of Lactobacillus fermentum IFO 3956, version 2.01. It holds 13 reactions and 13 genes.
Reactions are grouped by the subsystem they have in other AGORA2 strains.

1. L-2-amino-3-oxobutanoate decarboxylation (spontaneous), EC 1.1.1.381
   L-2-amino-3-oxobutanoic acid + H+ => ammonioacetone + CO2  (cytoplasm)
   MetaNetX MNXR68366

2. aspartate kinase, irreversible
   L-aspartate + ATP => 4-Phospho-L-aspartate + ADP  (cytoplasm)
   Genes: 334390.5.939.peg

3. aspartate-semialdehyde dehydrogenase, EC 1.2.1.11
   L-Aspartate 4-semialdehyde + NADP+ + phosphate <=> 4-Phospho-L-aspartate + H+ + NADPH  (cytoplasm)
   Genes: 334390.5.946_2.peg
   MetaNetX MNXR832

4. Glycine Hydroxymethyltransferase, Reversible, EC 2.1.2.1
   L-serine + 5,6,7,8-Tetrahydrofolate <=> Glycine + H2O + 5,10-Methylenetetrahydrofolate  (cytoplasm)
   Genes: 334390.5.469.peg
   Rhea 15484; KEGG R00945; MetaNetX MNXR100142

5. homoserine dehydrogenase (NADH), EC 1.1.1.3
   L-homoserine + NAD+ <=> L-Aspartate 4-semialdehyde + H+ + NADH  (cytoplasm)
   Genes: 334390.5.1265.peg or 334390.5.908.peg
   MetaNetX MNXR3044

6. homoserine dehydrogenase (NADPH), EC 1.1.1.3
   L-homoserine + NADP+ <=> L-Aspartate 4-semialdehyde + H+ + NADPH  (cytoplasm)
   Genes: 334390.5.1265.peg or 334390.5.908.peg
   MetaNetX MNXR3045

7. homoserine kinase, EC 2.7.1.39
   ATP + L-homoserine => ADP + H+ + O-phosphonato-L-homoserine(2-)  (cytoplasm)
   Genes: 334390.5.1266_6.peg
   Rhea 13988; KEGG R01771; MetaNetX MNXR100737

8. Threonine Synthase, EC 4.2.3.1
   H2O + O-phosphonato-L-homoserine(2-) => phosphate + L-threonine  (cytoplasm)
   Genes: 334390.5.1264.peg
   KEGG R01466; MetaNetX MNXR104846

9. Phosphoserine Transaminase, EC 2.6.1.52
   3-phosphonatooxypyruvate(3-) + L-glutamate => 2-Oxoglutarate + O-Phospho-L-serine  (cytoplasm)
   Genes: 334390.5.842_2.peg
   Rhea 14332; KEGG R04173; MetaNetX MNXR103225

10. d_Serine deaminase, EC 4.3.1.18
   D-serine => Ammonium + Pyruvate  (cytoplasm)
   Genes: 334390.12.peg.858
   MetaNetX MNXR84189

11. serine-pyruvate aminotransferase, EC 2.6.1.51
   Pyruvate + L-serine <=> L-alanine + 3-hydroxypyruvate  (cytoplasm)
   Genes: (334390.12.peg.185 or 334390.12.peg.184 or 334390.12.peg.183) and (334390.12.peg.185 or 334390.12.peg.184 or 334390.12.peg.183)
   KEGG R00585; MetaNetX MNXR104504

12. glycerate dehydrogenase, EC 1.1.1.29
   H+ + 3-hydroxypyruvate + NADH <=> D-glycerate + NAD+  (cytoplasm)
   Genes: 334390.12.peg.182
   MetaNetX MNXR2769

13. Glycerate dehydrogenase (NADP), EC 1.1.1.79, 1.1.1.81
   H+ + 3-hydroxypyruvate + NADPH <=> D-glycerate + NADP+  (cytoplasm)
   Genes: 334390.12.peg.182
   MetaNetX MNXR3016

Genes: 334390.5.946_2.peg, 334390.5.939.peg, 334390.5.469.peg, 334390.12.peg.182, 334390.5.1265.peg, 334390.5.908.peg, 334390.5.1266_6.peg, 334390.5.842_2.peg, 334390.12.peg.858, 334390.12.peg.185, 334390.12.peg.184, 334390.12.peg.183, 334390.5.1264.peg